pyruvate fermentation to acetate VIII in Oribacterium sp. P6A1
Subsystem of Oribacterium_sp._P6A1_[OrispP6A1_FD]-draft (thh32/MiMiC2), a genome-scale metabolic model of Oribacterium sp. P6A1. It holds 4 reactions and 4 genes.

1. pyruvate:thiamin diphosphate acetaldehydetransferase (decarboxylating), EC 4.1.1.1
   H+ + Pyruvate + TPP → CO2 + 2-Hydroxyethyl-ThPP  (cytosol)
   Genes: scaffold00001_11500_9878 or scaffold00001_14804_13164 or scaffold00002_75544_77142
   KEGG R00014; MetaNetX MNXR102428

2. rxn00544, EC 4.1.1.1
   TPP + Acetaldehyde ⇌ 2-Hydroxyethyl-ThPP  (cytosol)
   Genes: scaffold00002_75544_77184
   KEGG R00755; MetaNetX MNXR102421

3. pyruvate carboxy-lyase (acetaldehyde-forming), EC 4.1.1.1
   H+ + Pyruvate → CO2 + Acetaldehyde  (cytosol)
   Genes: scaffold00002_75544_77184
   KEGG R00224; MetaNetX MNXR103379

4. 4-Methyl-2-oxopentanoate decarboxylase, EC 4.1.1.1
   H+ + 4MOP → CO2 + 3-Methylbutanal  (cytosol)
   Genes: scaffold00002_75544_77184
   MetaNetX MNXR95033